Toluene degradation in Herminiimonas arsenicoxydans
Subsystem of Path2Models BMID000000141491, a genome-scale metabolic model of Herminiimonas arsenicoxydans. It holds 4 reactions and 2 genes.
The model assigns no subsystems; reactions are grouped by the KEGG pathway of their KEGG reaction, so a group may be only a fragment of its pathway. Arrows are two-way because the pipeline did not curate directions.

1. dienelactone hydrolase (MNXR58015_i), EC 3.1.1.45
   H2O + 3-Chloro-2-methyldienelactone ⇌ H(+) + 3-chloro-2-methyl-maleylacetate  (intracellular)
   Genes: HEAR0270

2. dienelactone hydrolase (MNXR10797_i), EC 3.1.1.-, 3.1.1.45
   H2O + 2-chloro-5-methyl-dienelactone ⇌ H(+) + 2-chloro-5-methyl-maleylacetate  (intracellular)
   Genes: HEAR0270

3. Toluene,NADPH:oxogen oxidoreductase (3-hydroxylating) (MNXR15357_i), EC 1.14.13.-
   H2O + 3-phenylphenol + NADP(+) ⇌ H(+) + dioxygen + NADPH + toluene  (intracellular)
   Genes: HEAR2404

4. 4-Hydroxybenzaldehyde:NADP+ oxidoreductase (MNXR10055_i), EC 1.2.1.-, 1.2.1.64, 1.2.1.7
   H2O + NADP(+) + 4-hydroxybenzaldehyde ⇌ 2 H(+) + 4-hydroxybenzoate + NADPH  (intracellular)

Genes: HEAR0270, HEAR2404